# Pentose and glucuronate interconversions - Hymenobacter sp. DG25A
KEGG pathway hye00040
Organism: Hymenobacter sp. DG25A (Prokaryotes > Bacteria > Bacteroidota > Hymenobacter)
Genes are placed on KEGG's reference pathway by orthology. The organism may not use every step.
Class: Metabolism > Carbohydrate metabolism

## Reactions
UDP-glucose <=> UDP-glucuronate. UDP-glucose + H2O + 2 NAD+ <=> UDP-glucuronate + 2 NADH + 2 H+ (R00286, EC 1.1.1.22). Catalysed by UDPglucose 6-dehydrogenase: AM218_10495.
D-Ribulose 5-phosphate <=> D-Xylulose 5-phosphate (R01529, EC 5.1.3.1). Catalysed by ribulose-phosphate 3-epimerase: AM218_06285.
